2702.101 (emmamglass/bacterialvaginosis_interactions): Glycolysis / Gluconeogenesis
Organism: Gardnerella vaginalis
15 reactions and 20 genes.
The model file names no subsystems; reactions are grouped by the subsystem or pathway that their identifiers have in BiGG, VMH, KEGG or MetaCyc, so a group may be only a fragment of its pathway.
The model names genes by KEGG entries, such as gvh:HMPREF9231_0240. These are probably homologs, not this organism's own genes.

- Ethanol + NAD <-> NADH + H+ + Acetaldehyde in the cytosol. ALCOHOL-DEHYDROG-RXN (EC 1.1.1.1, 1.1.1.71), encoded by gvh:HMPREF9231_0240 or gvg:HMPREF0421_20841.
- 3-Phosphoglycerate <-> 2-Phospho-D-glycerate in the cytosol. 2-Phospho-D-glycerate 2,3-phosphomutase (EC 5.4.2.1, 5.4.2.11, 5.4.2.12), encoded by csy:CENSYa_1978 or rce:RC1_3965 or bcho:BcFMB_06125 or gvg:HMPREF0421_20538.
- 2-Phospho-D-glycerate <-> H2O + Phosphoenolpyruvate in the cytosol. 14-3-2-protein (EC 4.2.1.11), encoded by gva:HMPREF0424_0662.
- ADP + Phosphoenolpyruvate + H+ <-> ATP + Pyruvate in the cytosol. ATP:pyruvate 2-O-phosphotransferase (EC 2.7.1.40), encoded by gva:HMPREF0424_0607.
- Pyruvate + TPP + H+ -> CO2 + 2-Hydroxyethyl-ThPP in the cytosol. pyruvate dehydrogenase E1 component alpha subunit (EC 1.2.4.1, 2.2.1.6, 4.1.1.1), encoded by gvg:HMPREF0421_20896.
- ATP + ALPHA-D-GLUCOSE <-> 6-O-phosphonato-alpha-D-glucopyranose + ADP + H+ in the cytosol. ATP:alpha-D-glucose 6-phosphotransferase (EC 2.7.1.1, 2.7.1.2), encoded by hsc:HVS_06330 or bpsc:BBPC_1689.
- 6-O-phosphonato-alpha-D-glucopyranose <-> 6-O-phosphonato-beta-D-fructofuranose in the cytosol. RXN-6182 (EC 5.3.1.9), encoded by gva:HMPREF0424_0343.
- ATP + beta-D-Glucose <-> ADP + H+ + beta-D-Glucose 6-phosphate in the cytosol. Glucokinase (EC 2.7.1.1, 2.7.1.2), encoded by hsc:HVS_06330 or bpsc:BBPC_1689.
- D-glucose-6-phosphate <-> beta-D-Glucose 6-phosphate in the cytosol. Glucose-6-Phosphate Isomerase (EC 5.1.3.15, 5.3.1.9), encoded by gva:HMPREF0424_0343.
- beta-D-Glucose 6-phosphate <-> D-fructose-6-phosphate in the cytosol. Glucose-6-Phosphate Isomerase (EC 5.3.1.9), encoded by gva:HMPREF0424_0343.
- Glucose-1-phosphate <-> D-glucose-6-phosphate in the cytosol. Phosphoglucomutase (EC 5.4.2.2, 5.4.2.5), encoded by gvg:HMPREF0421_20388 or scou:SCORR_v1c07590.
- ATP + 3-Phosphoglycerate <-> 1,3-Bisphospho-D-glycerate + ADP in the cytosol. 3-PGK (EC 2.7.2.3), encoded by dsd:GD606_04755 or gvg:HMPREF0421_20767.
- NAD + Phosphate + Glyceraldehyde3-phosphate <-> NADH + H+ + 1,3-Bisphospho-D-glycerate in the cytosol. 3-phosphoglyceraldehyde dehydrogenase (EC 1.2.1.12, 1.2.1.59), encoded by gvg:HMPREF0421_21168.
- 1,6-di-O-phosphonato-beta-D-fructofuranose <-> Glycerone-phosphate + Glyceraldehyde3-phosphate in the cytosol. 1,6-Diphosphofructose aldolase (EC 4.1.2.13), encoded by gvg:HMPREF0421_20056.
- Glyceraldehyde3-phosphate <-> Glycerone-phosphate in the cytosol. Triosephosphate Isomerase (EC 5.3.1.1), encoded by gva:HMPREF0424_0907 or tgy:X802_05030.